One subsystem of Lreu_LR10 (Lactobacillus_reuteri_MM41A_GEM), a genome-scale metabolic model of Limosilactobacillus reuteri: 11 reactions and 15 genes.
The model file names no subsystems; reactions are grouped by the subsystem or pathway that their identifiers have in BiGG, VMH, KEGG or MetaCyc, so a group may be only a fragment of its pathway.

- 7,8-Dihydrofolate + NADP+ ⇌ Folate + H+ + NADPH in the cytosol. dihydrofolate reductase, encoded by DKZ22_02115.
- ATP + Formate + 5,6,7,8-Tetrahydrofolate → 10-Formyltetrahydrofolate + ADP + Phosphate in the cytosol. Formate-tetrahydrofolate ligase (EC 6.3.4.3), encoded by DKZ22_04795.
- H2O + 5,10-Methenyltetrahydrofolate ⇌ 10-Formyltetrahydrofolate + H+ in the cytosol. Methenyltetrahydrofolate cyclohydrolase (EC 3.5.4.9), encoded by DKZ22_05505.
- Glycine + NAD+ + 5,6,7,8-Tetrahydrofolate → CO2 + 5,10-Methylenetetrahydrofolate + NADH + Ammonium in the cytosol. Glycine Cleavage System (EC 1.4.4.2, 1.8.1.4, 2.1.2.10), encoded by DKZ22_01405 and b2904_missing and b2903_missing and b2905_missing.
- 5,10-Methylenetetrahydrofolate + NADP+ ⇌ 5,10-Methenyltetrahydrofolate + NADPH in the cytosol. Methylenetetrahydrofolate dehydrogenase (NADP) (EC 1.5.1.5), encoded by DKZ22_05505.
- H2O + 5,10-Methenyltetrahydrofolate → 5-Formyltetrahydrofolate + H+ in the cytosol. Tetrahydrofolate aminomethyltransferase (EC 2.1.2.10), encoded by DKZ22_05985.
- 5-Formyltetrahydrofolate + ATP → ADP + 5,10-Methenyltetrahydrofolate + Phosphate in the cytosol. 5 formyltetrahydrofolate cyclo ligase (EC 6.3.3.2), encoded by DKZ22_03595 or DKZ22_05595.
- 2 Amino 4 hydroxy 6 hydroxymethyl 7 8 dihydropteridine + ATP → 2 Amino 4 hydroxy 6 hydroxymethyl 7 8 dihydropteridine diphosphate + AMP + H+ in the cytosol. 2-amino-4-hydroxy-6-hydroxymethyldihydropteridine diphosphokinase, encoded by DKZ22_07010 or DKZ22_07015.
- 2 Amino 4 hydroxy 6 hydroxymethyl 7 8 dihydropteridine diphosphate + 4-Aminobenzoate → Dihydropteroate + Diphosphate in the cytosol. Dihydropteroate synthase (EC 2.5.1.15), encoded by DKZ22_06995.
- ATP + L-Glutamate + 5,6,7,8-Tetrahydrofolate ⇌ ADP + H+ + Phosphate + Tetrahydrofolyl Glu 2 in the cytosol. TetrahydrofolateL glutamate gamma ligase  ADP forming (EC 6.3.2.17), encoded by DKZ22_07005 or DKZ22_03445.
- 2-Amino-4-hydroxy-6-(erythro-1,2,3-trihydroxypropyl)dihydropteridine triphosphate [cytosol] + 2 H2O [cytosol] → Dihydroneopterin [default] + H+ [cytosol] + Phosphate [cytosol] + Diphosphate [cytosol]. Unk 49, no gene assigned.

Genes: DKZ22_02115, DKZ22_06995, DKZ22_03595, DKZ22_05595, DKZ22_04795, DKZ22_01405, b2904_missing, b2903_missing, b2905_missing, DKZ22_07010, DKZ22_07015, DKZ22_05505, DKZ22_05985, DKZ22_07005, DKZ22_03445

Subsystem: Folate Metabolism